KBase model GCF_000747315.1: D-Glutamine and D-glutamate metabolism
Organism: Corynebacterium ureicelerivorans
3 reactions and 3 genes.
The model file names no subsystems; reactions are grouped by the subsystem or pathway that their identifiers have in BiGG, VMH, KEGG or MetaCyc, so a group may be only a fragment of its pathway.

- ATP + L-Alanine + UDP-MurNAc => ADP + Phosphate + H+ + UDP-N-acetylmuramoyl-L-alanine in the cytosol. UDP-N-acetylmuramate:L-alanine ligase (ADP-forming) (EC 6.3.2.8), encoded by CUREI_RS07720.
- ATP + D-Glutamate + UDP-N-acetylmuramoyl-L-alanine => ADP + Phosphate + H+ + UDP-N-acetylmuramoyl-L-alanyl-D-glutamate in the cytosol. UDP-N-acetylmuramoyl-L-alanine:D-glutamate ligase(ADP-forming) (EC 6.3.2.9), encoded by CUREI_RS07735.
- L-Glutamate <=> D-Glutamate in the cytosol. glutamate racemase (EC 5.1.1.3), encoded by CUREI_RS08955.